AGORA 1.03 Bacteroides sp. 4_3_47FAA: Others
Organism: Bacteroides sp. 4_3_47FAA
3 reactions and 2 genes.

reaction | equation | compartment | EC | gene rule | PMID
DMLARGAH: NG,NG-Dimethyl-L-arginine dimethylamidohydrolase | NG,NG-Dimethyl-L-arginine + Water <=> L-citrulline + Dimethylamine | cytosol | - | 457394.3.peg.2335 | -
PRODTHLOX: NADPH protein-disulfide oxidoreductase | Nicotinamide adenine dinucleotide phosphate + Protein dithiol <=> proton + Nicotinamide adenine dinucleotide phosphate - reduced + Protein disulfide | cytosol | - | 457394.3.peg.2435 | -
RE3351C | 5-Hydroxyisourate + Water <=> (R)-Allantoin + carbon dioxide | cytosol | - | - | -